ecoli_k12-draft (kshitijtandon/fisabio-gapseq-workshop): sulfate activation for sulfonation
Organism: an organism or community that the file does not name
4 reactions and 3 genes.

reaction | equation | compartment | EC | gene rule | PMID
ATP:sulfate adenylyltransferase | ATP + Sulfate <=> PPi + APS | cytosol | 2.7.7.4 | NP_417231.1 and NP_417232.1 | -
ATP:adenylylsulfate 3'-phosphotransferase | ATP + APS => H+ + ADP + 3-phosphoadenylylsulfate | cytosol | 2.7.1.25 | NP_417230.1 | -
ATP:selenate adenylyltransferase | ATP + Selenate => PPi + H+ + Adenylylselenate | cytosol | 2.7.7.4 | NP_417231.1 and NP_417232.1 | -
ATP:adenylylsulfate 3'-phosphotransferase | ATP + Adenylylselenate => H+ + ADP + 3'-Phosphoadenylylselenate | cytosol | 2.7.1.25 | NP_417230.1 | -

Genes: NP_417230.1, NP_417231.1, NP_417232.1